sf301 (PaulineGHG/aucomana): UMP biosynthesis III
Organism: an organism or community that the file does not name
5 reactions and 8 genes.

- 2 ATP + hydrogencarbonate + L-glutamine + H2O -> L-glutamate + carbamoyl phosphate + 2 ADP + phosphate + 2 H+ in the cytosol. carbamoyl-phosphate synthase large subunit, encoded by (SF0029) or (SF0030).
- L-aspartate + carbamoyl phosphate <-> H+ + phosphate + N-carbamoyl-L-aspartate in the cytosol. aspartate carbamoyltransferase, encoded by (SF4245) or (SF0030) or (SF4246).
- (S)-dihydroorotate + H2O <-> H+ + N-carbamoyl-L-aspartate in the cytosol. dihydro-orotase, encoded by SF1068.
- orotidine 5'-phosphate + diphosphate <-> orotate + 5-phospho-α-D-ribose 1-diphosphate in the cytosol. orotate phosphoribosyltransferase, encoded by SF3681.
- H+ + orotidine 5'-phosphate -> CO2 + UMP in the cytosol. orotidine-5-phosphate decarboxylase, encoded by (SF1285) or (SF4351).